Leucine Degradation and HMG-CoA Metabolism in Agrobacterium fabrum str. C58
Subsystem of Agrobacterium_tumefaciens_str._C58_SEED_model (yw595/SEED), a genome-scale metabolic model of Agrobacterium fabrum str. C58. It holds 9 reactions and 10 genes.

1. (S)-3-Hydroxy-3-methylglutaryl-CoA hydro-lyase (rxn01504), EC 4.2.1.18
   HMG-CoA ⇌ H2O + 3-Methylglutaconyl-CoA  (cytosol)
   Genes: peg.3876

2. 3-Methylcrotonoyl-CoA:carbon-dioxide ligase (ADP-forming) (rxn02889), EC 6.4.1.4
   ATP + H2CO3 + Dimethylacryloyl-CoA ⇌ ADP + Phosphate + H+ + 3-Methylglutaconyl-CoA  (cytosol)
   Genes: (peg.3873) or (peg.3874)

3. L-Leucine:2-oxoglutarate aminotransferase (rxn00806), EC 2.6.1.6
   2-Oxoglutarate + L-Leucine ⇌ L-Glutamate + 4MOP  (cytosol)
   Genes: peg.1238

4. rxn07432, EC 1.2.4.4
   TPP + H+ + 4MOP → CO2 + 3-Methyl-1-hydroxybutyl-TPP  (cytosol)
   Genes: peg.3867 and peg.3868

5. rxn07433, EC 1.2.4.4
   Lipoamide + 3-Methyl-1-hydroxybutyl-TPP ⇌ TPP + S-(3-Methylbutanoyl)-dihydrolipoamide-E  (cytosol)
   Genes: peg.3867 and peg.3868

6. 3-methylbutanoyl-CoA:enzyme N6-(dihydrolipoyl)lysine (rxn06586), EC 2.3.1.168
   Dihydrolipoamide + Isovaleryl-CoA ⇌ CoA + S-(3-Methylbutanoyl)-dihydrolipoamide-E  (cytosol)
   Genes: peg.3866

7. 3-Methylbutanoyl-CoA:(acceptor) 2,3-oxidoreductase (rxn02866), EC 1.3.99.3
   FAD + Isovaleryl-CoA ⇌ FADH2 + Dimethylacryloyl-CoA  (cytosol)
   Genes: peg.3872

8. (S)-3-Hydroxy-3-methylglutaryl-CoA acetoacetate-lyase (rxn00991), EC 4.1.3.4
   HMG-CoA ⇌ Acetyl-CoA + Acetoacetate  (cytosol)
   Genes: peg.3875

9. Acetoacetate:CoA ligase (AMP-forming) (rxn00988), EC 6.2.1.16
   ATP + CoA + H+ + Acetoacetate → PPi + AMP + Acetoacetyl-CoA  (cytosol)
   Genes: peg.3628

Genes: peg.3876, peg.1238, peg.3872, peg.3873, peg.3874, peg.3867, peg.3868, peg.3875, peg.3866, peg.3628